Pathway: Biosynthesis of secondary metabolites - Halioglobus maricola (part 1 of 3)
KEGG pathway halc01110
Organism: Halioglobus maricola (Prokaryotes > Bacteria > other Gammaproteobacteria > Halioglobus)
Genes are placed on KEGG's reference pathway by orthology. The organism may not use every step.
Class: Pathway map

## Heme biosynthesis, plants and bacteria, glutamate => heme (module M00121, complete in this genome)
(1) L-Glutamate <=> L-Glutamyl-tRNA(Glu). tRNA(Glu) + L-Glutamate + ATP <=> L-Glutamyl-tRNA(Glu) + Diphosphate + AMP (R05578, EC 6.1.1.17). Catalysed by glutamyl-tRNA synthetase: EY643_08755.
(2) L-Glutamyl-tRNA(Glu) <=> (S)-4-Amino-5-oxopentanoate. L-Glutamyl-tRNA(Glu) + NADPH + H+ <=> (S)-4-Amino-5-oxopentanoate + tRNA(Glu) + NADP+ (R04109, EC 1.2.1.70). Catalysed by glutamyl-tRNA reductase: EY643_03640.
(3) (S)-4-Amino-5-oxopentanoate <=> 5-Aminolevulinate. 5-Aminolevulinate <=> (S)-4-Amino-5-oxopentanoate (R02272, EC 5.4.3.8). Catalysed by glutamate-1-semialdehyde 2,1-aminomutase: hemL (EY643_01930), EY643_07175.
(4) 5-Aminolevulinate <=> Porphobilinogen. 2 5-Aminolevulinate <=> Porphobilinogen + 2 H2O (R00036, EC 4.2.1.24). Catalysed by porphobilinogen synthase: hemB (EY643_01925).
(5) Porphobilinogen <=> Hydroxymethylbilane. 4 Porphobilinogen + H2O <=> Hydroxymethylbilane + 4 Ammonia (R00084, EC 2.5.1.61). Catalysed by hydroxymethylbilane synthase: hemC (EY643_16465).
(6) Hydroxymethylbilane <=> Uroporphyrinogen III. Hydroxymethylbilane <=> Uroporphyrinogen III + H2O (R03165, EC 4.2.1.75). Catalysed by uroporphyrinogen-III synthase: EY643_16460.
(7) Uroporphyrinogen III <=> Coproporphyrinogen III. Uroporphyrinogen III <=> Coproporphyrinogen III + 4 CO2 (R03197, EC 4.1.1.37). Catalysed by uroporphyrinogen decarboxylase: EY643_18545.
(8) Coproporphyrinogen III <=> Protoporphyrinogen IX. Coproporphyrinogen III + Oxygen <=> Protoporphyrinogen IX + 2 CO2 + 2 H2O (R03220, EC 1.3.3.3). Catalysed by coproporphyrinogen III oxidase: EY643_00110. Alternatively: Coproporphyrinogen III + 2 S-Adenosyl-L-methionine <=> Protoporphyrinogen IX + 2 CO2 + 2 L-Methionine + 2 5'-Deoxyadenosine (R06895, EC 1.3.98.3). Catalysed by oxygen-independent coproporphyrinogen III oxidase: hemN (EY643_13195).
(9) Protoporphyrinogen IX => Protoporphyrin. Protoporphyrinogen IX + 3 Oxygen <=> Protoporphyrin + 3 Hydrogen peroxide (R03222, EC 1.3.3.4). Catalysed by protoporphyrinogen/coproporphyrinogen III oxidase: EY643_16875. Alternatively: Protoporphyrinogen IX + 3 Acceptor <=> Protoporphyrin + 3 Reduced acceptor (R12605, EC 1.3.99.-). Catalysed by protoporphyrinogen IX oxidase: EY643_01935.
(10) Protoporphyrin <=> Heme. Protoporphyrin + Fe2+ <=> Heme + 2 H+ (R00310, EC 4.98.1.1). Catalysed by protoporphyrin/coproporphyrin ferrochelatase: EY643_14805.

## Valine/isoleucine biosynthesis, pyruvate => valine / 2-oxobutanoate => isoleucine (module M00019, complete in this genome)
(1) Pyruvate <=> (S)-2-Acetolactate. (S)-2-Acetolactate + CO2 <=> 2 Pyruvate (R00226, EC 2.2.1.6). Catalysed by acetolactate synthase I/II/III large subunit: EY643_01325, EY643_03840, EY643_06375; acetolactate synthase I/III small subunit: ilvN (EY643_03845).
(2) (S)-2-Acetolactate <=> 3-Hydroxy-3-methyl-2-oxobutanoic acid (R05071, EC 1.1.1.86). Catalysed by ketol-acid reductoisomerase: ilvC (EY643_03855).
(3) 3-Hydroxy-3-methyl-2-oxobutanoic acid <=> (R)-2,3-Dihydroxy-3-methylbutanoate. (R)-2,3-Dihydroxy-3-methylbutanoate + NADP+ <=> 3-Hydroxy-3-methyl-2-oxobutanoic acid + NADPH + H+ (R04440, EC 1.1.1.86). Catalysed by ketol-acid reductoisomerase: ilvC.
Alternative to steps 2-3: (S)-2-Acetolactate => (R)-2,3-Dihydroxy-3-methylbutanoate. (R)-2,3-Dihydroxy-3-methylbutanoate + NADP+ <=> (S)-2-Acetolactate + NADPH + H+ (R04439, EC 1.1.1.86). Catalysed by ketol-acid reductoisomerase: ilvC.
(4) (R)-2,3-Dihydroxy-3-methylbutanoate <=> 3-Methyl-2-oxobutanoic acid. (R)-2,3-Dihydroxy-3-methylbutanoate <=> 3-Methyl-2-oxobutanoic acid + H2O (R04441, EC 4.2.1.9). Catalysed by dihydroxy-acid dehydratase: EY643_00255.
(5) 3-Methyl-2-oxobutanoic acid <=> L-Valine. L-Valine + 2-Oxoglutarate <=> 3-Methyl-2-oxobutanoic acid + L-Glutamate (R01214, EC 2.6.1.42). Catalysed by branched-chain amino acid aminotransferase: EY643_09095, EY643_18125.
(6) New starting compound: 2-Oxobutanoate <=> (S)-2-Aceto-2-hydroxybutanoate. Pyruvate + 2-Oxobutanoate <=> (S)-2-Aceto-2-hydroxybutanoate + CO2 (R08648, EC 2.2.1.6). Catalysed by acetolactate synthase I/II/III large subunit: EY643_01325, EY643_03840, EY643_06375; acetolactate synthase I/III small subunit: ilvN.
(7) (S)-2-Aceto-2-hydroxybutanoate <=> (R)-3-Hydroxy-3-methyl-2-oxopentanoate (R05069, EC 1.1.1.86). Catalysed by ketol-acid reductoisomerase: ilvC.
(8) (R)-3-Hydroxy-3-methyl-2-oxopentanoate <=> (R)-2,3-Dihydroxy-3-methylpentanoate. (R)-2,3-Dihydroxy-3-methylpentanoate + NADP+ <=> (R)-3-Hydroxy-3-methyl-2-oxopentanoate + NADPH + H+ (R05068, EC 1.1.1.86). Catalysed by ketol-acid reductoisomerase: ilvC.
(9) (R)-2,3-Dihydroxy-3-methylpentanoate <=> (S)-3-Methyl-2-oxopentanoic acid. (R)-2,3-Dihydroxy-3-methylpentanoate <=> (S)-3-Methyl-2-oxopentanoic acid + H2O (R05070, EC 4.2.1.9). Catalysed by dihydroxy-acid dehydratase: EY643_00255.
(10) (S)-3-Methyl-2-oxopentanoic acid <=> L-Isoleucine. L-Isoleucine + 2-Oxoglutarate <=> (S)-3-Methyl-2-oxopentanoic acid + L-Glutamate (R02199, EC 2.6.1.42). Catalysed by branched-chain amino acid aminotransferase: EY643_09095, EY643_18125.

## Histidine biosynthesis, PRPP => histidine (module M00026, complete in this genome)
(1) 5-Phospho-alpha-D-ribose 1-diphosphate <=> 1-(5-Phospho-D-ribosyl)-ATP. 1-(5-Phospho-D-ribosyl)-ATP + Diphosphate <=> ATP + 5-Phospho-alpha-D-ribose 1-diphosphate (R01071, EC 2.4.2.17). Catalysed by ATP phosphoribosyltransferase: EY643_04475; ATP phosphoribosyltransferase regulatory subunit: EY643_02330.
(2) 1-(5-Phospho-D-ribosyl)-ATP <=> Phosphoribosyl-AMP. 1-(5-Phospho-D-ribosyl)-ATP + H2O <=> Phosphoribosyl-AMP + Diphosphate (R04035, EC 3.6.1.31). Catalysed by phosphoribosyl-ATP pyrophosphohydrolase: EY643_18665.
(3) Phosphoribosyl-AMP <=> 5-(5-Phospho-D-ribosylaminoformimino)-1-(5-phosphoribosyl)-imidazole-4-carboxamide. Phosphoribosyl-AMP + H2O <=> 5-(5-Phospho-D-ribosylaminoformimino)-1-(5-phosphoribosyl)-imidazole-4-carboxamide (R04037, EC 3.5.4.19). Catalysed by phosphoribosyl-AMP cyclohydrolase: hisI (EY643_18660).
(4) 5-(5-Phospho-D-ribosylaminoformimino)-1-(5-phosphoribosyl)-imidazole-4-carboxamide <=> N-(5'-Phospho-D-1'-ribulosylformimino)-5-amino-1-(5''-phospho-D-ribosyl)-4-imidazolecarboxamide (R04640, EC 5.3.1.16). Catalysed by phosphoribosylformimino-5-aminoimidazole carboxamide ribotide isomerase: hisA (EY643_08085).
(5) N-(5'-Phospho-D-1'-ribulosylformimino)-5-amino-1-(5''-phospho-D-ribosyl)-4-imidazolecarboxamide <=> D-erythro-1-(Imidazol-4-yl)glycerol 3-phosphate. N-(5'-Phospho-D-1'-ribulosylformimino)-5-amino-1-(5''-phospho-D-ribosyl)-4-imidazolecarboxamide + L-Glutamine <=> D-erythro-1-(Imidazol-4-yl)glycerol 3-phosphate + 1-(5'-Phosphoribosyl)-5-amino-4-imidazolecarboxamide + L-Glutamate (R04558, EC 4.3.2.10). Catalysed by imidazole glycerol-phosphate synthase subunit HisF: hisF (EY643_18855); imidazole glycerol-phosphate synthase subunit HisH: hisH (EY643_18860).
(6) D-erythro-1-(Imidazol-4-yl)glycerol 3-phosphate <=> 3-(Imidazol-4-yl)-2-oxopropyl phosphate. D-erythro-1-(Imidazol-4-yl)glycerol 3-phosphate <=> 3-(Imidazol-4-yl)-2-oxopropyl phosphate + H2O (R03457, EC 4.2.1.19). Catalysed by imidazoleglycerol-phosphate dehydratase: hisB (EY643_18865).
(7) 3-(Imidazol-4-yl)-2-oxopropyl phosphate <=> L-Histidinol phosphate. L-Histidinol phosphate + 2-Oxoglutarate <=> 3-(Imidazol-4-yl)-2-oxopropyl phosphate + L-Glutamate (R03243, EC 2.6.1.9). Catalysed by histidinol-phosphate aminotransferase: EY643_10545.
(8) L-Histidinol phosphate <=> L-Histidinol. L-Histidinol phosphate + H2O <=> L-Histidinol + Orthophosphate (R03013, EC 3.1.3.15). Catalysed by histidinol-phosphatase: EY643_18465.
(9) L-Histidinol <=> L-Histidinal. L-Histidinol + NAD+ <=> L-Histidinal + NADH + H+ (R03012, EC 1.1.1.23). Catalysed by histidinol dehydrogenase: hisD (EY643_04480).
(10) L-Histidinal <=> L-Histidine. L-Histidinal + H2O + NAD+ <=> L-Histidine + NADH + H+ (R01163, EC 1.1.1.23). Catalysed by histidinol dehydrogenase: hisD.

## Riboflavin biosynthesis, plants and bacteria, GTP => riboflavin/FMN/FAD (module M00125, complete in this genome)
(1) GTP <=> 2,5-Diamino-6-(5-phospho-D-ribosylamino)pyrimidin-4(3H)-one. GTP + 4 H2O <=> Formate + 2,5-Diamino-6-(5-phospho-D-ribosylamino)pyrimidin-4(3H)-one + 2 Orthophosphate (R00425, EC 3.5.4.25). Catalysed by GTP cyclohydrolase II: ribA (EY643_02855); 3,4-dihydroxy 2-butanone 4-phosphate synthase / GTP cyclohydrolase II: ribB (EY643_02825), ribB (EY643_09215).
(2) 2,5-Diamino-6-(5-phospho-D-ribosylamino)pyrimidin-4(3H)-one <=> 5-Amino-6-(5'-phosphoribosylamino)uracil. 2,5-Diamino-6-(5-phospho-D-ribosylamino)pyrimidin-4(3H)-one + H2O <=> 5-Amino-6-(5'-phosphoribosylamino)uracil + Ammonia (R03459, EC 3.5.4.26). Catalysed by diaminohydroxyphosphoribosylaminopyrimidine deaminase / 5-amino-6-(5-phosphoribosylamino)uracil reductase: ribD (EY643_02815).
(3) 5-Amino-6-(5'-phosphoribosylamino)uracil <=> 5-Amino-6-(5'-phospho-D-ribitylamino)uracil. 5-Amino-6-(5'-phospho-D-ribitylamino)uracil + NADP+ <=> 5-Amino-6-(5'-phosphoribosylamino)uracil + NADPH + H+ (R03458, EC 1.1.1.193). Catalysed by diaminohydroxyphosphoribosylaminopyrimidine deaminase / 5-amino-6-(5-phosphoribosylamino)uracil reductase: ribD.
(4) 5-Amino-6-(5'-phospho-D-ribitylamino)uracil <=> 5-Amino-6-(1-D-ribitylamino)uracil. 5-Amino-6-(5'-phospho-D-ribitylamino)uracil + H2O <=> 5-Amino-6-(1-D-ribitylamino)uracil + Orthophosphate (R07280, EC 3.1.3.104). Catalysed by FMN hydrolase / 5-amino-6-(5-phospho-D-ribitylamino)uracil phosphatase: EY643_16510.
(5) New starting compound: D-Ribulose 5-phosphate <=> L-3,4-Dihydroxybutan-2-one 4-phosphate. D-Ribulose 5-phosphate <=> L-3,4-Dihydroxybutan-2-one 4-phosphate + Formate (R07281, EC 4.1.99.12). Catalysed by 3,4-dihydroxy 2-butanone 4-phosphate synthase / GTP cyclohydrolase II: ribB.
(6) 5-Amino-6-(1-D-ribitylamino)uracil + L-3,4-Dihydroxybutan-2-one 4-phosphate <=> 6,7-Dimethyl-8-(D-ribityl)lumazine. 5-Amino-6-(1-D-ribitylamino)uracil + L-3,4-Dihydroxybutan-2-one 4-phosphate <=> 6,7-Dimethyl-8-(D-ribityl)lumazine + 2 H2O + Orthophosphate (R04457, EC 2.5.1.78). Catalysed by 6,7-dimethyl-8-ribityllumazine synthase: EY643_02830.
(7) 6,7-Dimethyl-8-(D-ribityl)lumazine <=> Riboflavin. 2 6,7-Dimethyl-8-(D-ribityl)lumazine <=> Riboflavin + 5-Amino-6-(1-D-ribitylamino)uracil (R00066, EC 2.5.1.9). Catalysed by riboflavin synthase: EY643_02820.
(8) Riboflavin <=> FMN. ATP + Riboflavin <=> ADP + FMN (R00549, EC 2.7.1.26). Catalysed by riboflavin kinase / FMN adenylyltransferase: EY643_03750.
(9) FMN <=> FAD. ATP + FMN <=> Diphosphate + FAD (R00161, EC 2.7.7.2). Catalysed by riboflavin kinase / FMN adenylyltransferase: EY643_03750.

## Ubiquinone biosynthesis, prokaryotes, chorismate (+ polyprenyl-PP) => ubiquinol (module M00117, complete in this genome)
(1) Chorismate <=> 4-Hydroxybenzoate. 4-Hydroxybenzoate + Pyruvate <=> Chorismate (R01302, EC 4.1.3.40). Catalysed by chorismate lyase: EY643_19270.
(2) 4-Hydroxybenzoate + all-trans-Polyprenyl diphosphate <=> 4-Hydroxy-3-polyprenylbenzoate. all-trans-Polyprenyl diphosphate + 4-Hydroxybenzoate <=> 4-Hydroxy-3-polyprenylbenzoate + Diphosphate (R05000, EC 2.5.1.39). Catalysed by 4-hydroxybenzoate polyprenyltransferase: EY643_19275.
(3) 4-Hydroxy-3-polyprenylbenzoate <=> 2-Polyprenylphenol. 2-Polyprenylphenol + CO2 <=> 4-Hydroxy-3-polyprenylbenzoate (R04985, EC 4.1.1.98). Catalysed by 4-hydroxy-3-polyprenylbenzoate decarboxylase: EY643_15755; flavin prenyltransferase: EY643_18250.
(4) 2-Polyprenylphenol <=> 2-Polyprenyl-6-hydroxyphenol. 2-Polyprenylphenol + NADPH + H+ + Oxygen <=> 2-Polyprenyl-6-hydroxyphenol + NADP+ + H2O (R08768, EC 1.14.13.240). Catalysed by 2-polyprenylphenol 6-hydroxylase: EY643_18480.
(5) 2-Polyprenyl-6-hydroxyphenol <=> 2-Polyprenyl-6-methoxyphenol. 2-Polyprenyl-6-hydroxyphenol + S-Adenosyl-L-methionine <=> 2-Polyprenyl-6-methoxyphenol + S-Adenosyl-L-homocysteine (R08769, EC 2.1.1.222). Catalysed by 2-polyprenyl-6-hydroxyphenyl methylase / 3-demethylubiquinone-9 3-methyltransferase: ubiG (EY643_06485).
(6) 2-Polyprenyl-6-methoxyphenol <=> 2-Methoxy-6-all-trans-polyprenyl-1,4-benzoquinol. 2-Polyprenyl-6-methoxyphenol + Oxygen <=> 2-Methoxy-6-all-trans-polyprenyl-1,4-benzoquinol + H2O (R12658, EC 1.14.13.-). Catalysed by 2-octaprenyl-6-methoxyphenol hydroxylase: EY643_18485.
(7) 2-Methoxy-6-all-trans-polyprenyl-1,4-benzoquinol <=> 5-Methoxy-2-methyl-3-(all-trans-polyprenyl)benzene-1,4-diol. S-Adenosyl-L-methionine + 2-Methoxy-6-all-trans-polyprenyl-1,4-benzoquinol <=> S-Adenosyl-L-homocysteine + 5-Methoxy-2-methyl-3-(all-trans-polyprenyl)benzene-1,4-diol (R09737, EC 2.1.1.201). Catalysed by demethylmenaquinone methyltransferase / 2-methoxy-6-polyprenyl-1,4-benzoquinol methylase: ubiE (EY643_18645).
(8) 5-Methoxy-2-methyl-3-(all-trans-polyprenyl)benzene-1,4-diol <=> 3-Demethylubiquinol. 5-Methoxy-2-methyl-3-(all-trans-polyprenyl)benzene-1,4-diol + Reduced acceptor + Oxygen <=> 3-Demethylubiquinol + Acceptor + H2O (R12067, EC 1.14.99.60). Catalysed by 3-demethoxyubiquinol 3-hydroxylase: coq7 (EY643_01825).
(9) 3-Demethylubiquinol <=> Ubiquinol. S-Adenosyl-L-methionine + 3-Demethylubiquinol <=> S-Adenosyl-L-homocysteine + Ubiquinol (R12657, EC 2.1.1.64). Catalysed by 2-polyprenyl-6-hydroxyphenyl methylase / 3-demethylubiquinone-9 3-methyltransferase: ubiG.

## Siroheme biosynthesis, glutamyl-tRNA => siroheme (module M00846, complete in this genome)
(1) L-Glutamyl-tRNA(Glu) <=> (S)-4-Amino-5-oxopentanoate. Reaction R04109 (EY643_03640), as in step 2 of module M00121.
(2) (S)-4-Amino-5-oxopentanoate <=> 5-Aminolevulinate. Reaction R02272 (hemL, EY643_07175), as in step 3 of module M00121.
(3) 5-Aminolevulinate <=> Porphobilinogen. Reaction R00036 (hemB), as in step 4 of module M00121.
(4) Porphobilinogen <=> Hydroxymethylbilane. Reaction R00084 (hemC), as in step 5 of module M00121.
(5) Hydroxymethylbilane <=> Uroporphyrinogen III. Reaction R03165 (EY643_16460), as in step 6 of module M00121.
(6) Uroporphyrinogen III <=> Precorrin 2. 2 S-Adenosyl-L-methionine + Uroporphyrinogen III <=> 2 S-Adenosyl-L-homocysteine + Precorrin 2 (R03194, EC 2.1.1.107). Catalysed by uroporphyrin-III C-methyltransferase / precorrin-2 dehydrogenase / sirohydrochlorin ferrochelatase: cobA (EY643_10110); uroporphyrin-III C-methyltransferase: EY643_16455.
(7) Precorrin 2 <=> Sirohydrochlorin. Precorrin 2 + NAD+ <=> Sirohydrochlorin + NADH + H+ (R03947, EC 1.3.1.76). Catalysed by uroporphyrin-III C-methyltransferase / precorrin-2 dehydrogenase / sirohydrochlorin ferrochelatase: cobA.
(8) Sirohydrochlorin <=> Siroheme. Siroheme + 2 H+ <=> Fe2+ + Sirohydrochlorin (R02864, EC 4.99.1.4). Catalysed by uroporphyrin-III C-methyltransferase / precorrin-2 dehydrogenase / sirohydrochlorin ferrochelatase: cobA.

## Shikimate pathway, phosphoenolpyruvate + erythrose-4P => chorismate (module M00022, complete in this genome)
(1) Phosphoenolpyruvate + D-Erythrose 4-phosphate <=> 2-Dehydro-3-deoxy-D-arabino-heptonate 7-phosphate. Phosphoenolpyruvate + D-Erythrose 4-phosphate + H2O <=> 2-Dehydro-3-deoxy-D-arabino-heptonate 7-phosphate + Orthophosphate (R01826, EC 2.5.1.54). Catalysed by 3-deoxy-7-phosphoheptulonate synthase: EY643_08290, EY643_10060, EY643_18185.
(2) 2-Dehydro-3-deoxy-D-arabino-heptonate 7-phosphate <=> 3-Dehydroquinate. 2-Dehydro-3-deoxy-D-arabino-heptonate 7-phosphate <=> 3-Dehydroquinate + Orthophosphate (R03083, EC 4.2.3.4). Catalysed by 3-dehydroquinate synthase: EY643_18560.
(3) 3-Dehydroquinate <=> 3-Dehydroshikimate. 3-Dehydroquinate <=> 3-Dehydroshikimate + H2O (R03084, EC 4.2.1.10). Catalysed by 3-dehydroquinate dehydratase II: aroQ (EY643_01865).
(4) 3-Dehydroshikimate <=> Shikimate. Shikimate + NADP+ <=> 3-Dehydroshikimate + NADPH + H+ (R02413, EC 1.1.1.25). Catalysed by shikimate dehydrogenase: EY643_00115.
(5) Shikimate <=> Shikimate 3-phosphate. ATP + Shikimate <=> ADP + Shikimate 3-phosphate (R02412, EC 2.7.1.71). Catalysed by shikimate kinase: EY643_00625, aroK (EY643_18565).
(6) Shikimate 3-phosphate <=> 5-O-(1-Carboxyvinyl)-3-phosphoshikimate. Phosphoenolpyruvate + Shikimate 3-phosphate <=> Orthophosphate + 5-O-(1-Carboxyvinyl)-3-phosphoshikimate (R03460, EC 2.5.1.19). Catalysed by 3-phosphoshikimate 1-carboxyvinyltransferase: aroA (EY643_06515).
(7) 5-O-(1-Carboxyvinyl)-3-phosphoshikimate <=> Chorismate. 5-O-(1-Carboxyvinyl)-3-phosphoshikimate <=> Chorismate + Orthophosphate (R01714, EC 4.2.3.5). Catalysed by chorismate synthase: EY643_10450.

## Tryptophan biosynthesis, chorismate => tryptophan (module M00023, complete in this genome)
(1) Chorismate <=> Anthranilate. Chorismate + Ammonia <=> Anthranilate + Pyruvate + H2O (R00985, EC 4.1.3.27). Catalysed by anthranilate synthase component I: EY643_01790; anthranilate synthase component II: EY643_01795. Alternatively: Chorismate + L-Glutamine <=> Anthranilate + Pyruvate + L-Glutamate (R00986, EC 4.1.3.27). Catalysed by anthranilate synthase component I: EY643_01790; anthranilate synthase component II: EY643_01795.
(2) Anthranilate <=> N-(5-Phospho-D-ribosyl)anthranilate. N-(5-Phospho-D-ribosyl)anthranilate + Diphosphate <=> Anthranilate + 5-Phospho-alpha-D-ribose 1-diphosphate (R01073, EC 2.4.2.18). Catalysed by anthranilate phosphoribosyltransferase: trpD (EY643_01800).
(3) N-(5-Phospho-D-ribosyl)anthranilate <=> 1-(2-Carboxyphenylamino)-1-deoxy-D-ribulose 5-phosphate (R03509, EC 5.3.1.24). Catalysed by phosphoribosylanthranilate isomerase: EY643_11275.
(4) 1-(2-Carboxyphenylamino)-1-deoxy-D-ribulose 5-phosphate <=> Indoleglycerol phosphate. 1-(2-Carboxyphenylamino)-1-deoxy-D-ribulose 5-phosphate <=> Indoleglycerol phosphate + CO2 + H2O (R03508, EC 4.1.1.48). Catalysed by indole-3-glycerol phosphate synthase: trpC (EY643_01805).
(5) Indoleglycerol phosphate <=> L-Tryptophan. L-Serine + Indoleglycerol phosphate <=> L-Tryptophan + D-Glyceraldehyde 3-phosphate + H2O (R02722, EC 4.2.1.20). Catalysed by tryptophan synthase alpha chain: EY643_11265; tryptophan synthase beta chain: trpB (EY643_11270).

## Glyoxylate cycle (module M00012, complete in this genome)
(1) Acetyl-CoA + Oxaloacetate <=> Citrate. Citrate + CoA <=> Acetyl-CoA + H2O + Oxaloacetate (R00351, EC 2.3.3.1). Catalysed by citrate synthase: gltA (EY643_10535), EY643_17835.
(2) Citrate <=> cis-Aconitate. Citrate <=> cis-Aconitate + H2O (R01325, EC 4.2.1.3). Catalysed by aconitate hydratase 2 / 2-methylisocitrate dehydratase: EY643_11185.
(3) cis-Aconitate <=> Isocitrate. Isocitrate <=> cis-Aconitate + H2O (R01900, EC 4.2.1.3). Catalysed by aconitate hydratase 2 / 2-methylisocitrate dehydratase: EY643_11185.
(4) Isocitrate <=> Glyoxylate. Isocitrate <=> Succinate + Glyoxylate (R00479, EC 4.1.3.1). Catalysed by isocitrate/methylisocitrate lyase: EY643_05305.
(5) Acetyl-CoA + Glyoxylate <=> (S)-Malate. (S)-Malate + CoA <=> Acetyl-CoA + H2O + Glyoxylate (R00472, EC 2.3.3.9). Catalysed by malate synthase: EY643_04705.
(6) (S)-Malate <=> Oxaloacetate. (S)-Malate + NAD+ <=> Oxaloacetate + NADH + H+ (R00342, EC 1.1.1.37). Catalysed by malate dehydrogenase: EY643_09460.

## Threonine biosynthesis, aspartate => homoserine => threonine (module M00018, complete in this genome)
(1) L-Aspartate <=> 4-Phospho-L-aspartate. ATP + L-Aspartate <=> ADP + 4-Phospho-L-aspartate (R00480, EC 2.7.2.4). Catalysed by aspartate kinase: EY643_13880.
(2) 4-Phospho-L-aspartate <=> L-Aspartate 4-semialdehyde. L-Aspartate 4-semialdehyde + Orthophosphate + NADP+ <=> 4-Phospho-L-aspartate + NADPH + H+ (R02291, EC 1.2.1.11). Catalysed by aspartate-semialdehyde dehydrogenase: EY643_11290.
(3) L-Aspartate 4-semialdehyde <=> L-Homoserine. L-Homoserine + NAD+ <=> L-Aspartate 4-semialdehyde + NADH + H+ (R01773, EC 1.1.1.3). Catalysed by homoserine dehydrogenase: EY643_07525. Alternatively: L-Homoserine + NADP+ <=> L-Aspartate 4-semialdehyde + NADPH + H+ (R01775, EC 1.1.1.3). Catalysed by homoserine dehydrogenase: EY643_07525.
(4) L-Homoserine <=> O-Phospho-L-homoserine. ATP + L-Homoserine <=> ADP + O-Phospho-L-homoserine (R01771, EC 2.7.1.39). Catalysed by phosphoserine / homoserine phosphotransferase: thrH (EY643_10255).
(5) O-Phospho-L-homoserine <=> L-Threonine. O-Phospho-L-homoserine + H2O <=> L-Threonine + Orthophosphate (R01466, EC 4.2.3.1). Catalysed by threonine synthase: EY643_07530.

## Leucine biosynthesis, 2-oxoisovalerate => 2-oxoisocaproate (module M00432, complete in this genome)
(1) 3-Methyl-2-oxobutanoic acid + Acetyl-CoA <=> alpha-Isopropylmalate. alpha-Isopropylmalate + CoA <=> Acetyl-CoA + 3-Methyl-2-oxobutanoic acid + H2O (R01213, EC 2.3.3.13). Catalysed by 2-isopropylmalate synthase: leuA (EY643_00235).
(2) alpha-Isopropylmalate <=> (2R,3S)-3-Isopropylmalate. alpha-Isopropylmalate <=> 2-Isopropylmaleate + H2O (R03968, EC 4.2.1.33). Catalysed by 3-isopropylmalate/(R)-2-methylmalate dehydratase large subunit: EY643_07255, leuC (EY643_11305); 3-isopropylmalate/(R)-2-methylmalate dehydratase small subunit: leuD (EY643_07260), leuD (EY643_11300). Then: (2R,3S)-3-Isopropylmalate <=> 2-Isopropylmaleate + H2O (R04001, EC 4.2.1.33). Catalysed by 3-isopropylmalate/(R)-2-methylmalate dehydratase large subunit: EY643_07255, leuC; 3-isopropylmalate/(R)-2-methylmalate dehydratase small subunit: leuD.
(3) (2R,3S)-3-Isopropylmalate => 4-Methyl-2-oxopentanoate. (2R,3S)-3-Isopropylmalate + NAD+ <=> (2S)-2-Isopropyl-3-oxosuccinate + NADH + H+ (R04426, EC 1.1.1.85). Catalysed by 3-isopropylmalate dehydrogenase: leuB (EY643_11295). Then: 4-Methyl-2-oxopentanoate + CO2 <=> (2S)-2-Isopropyl-3-oxosuccinate (R01652). Non-enzymatic.

## dTDP-L-Rha biosynthesis, Glc-1P => dTDP-L-Rha (module M00793, complete in this genome)
(1) D-Glucose 1-phosphate <=> dTDP-glucose. dTTP + D-Glucose 1-phosphate <=> Diphosphate + dTDP-glucose (R02328, EC 2.7.7.24). Catalysed by glucose-1-phosphate thymidylyltransferase: rfbA (EY643_00355).
(2) dTDP-glucose <=> dTDP-4-oxo-6-deoxy-D-glucose. dTDP-glucose <=> dTDP-4-oxo-6-deoxy-D-glucose + H2O (R06513, EC 4.2.1.46). Catalysed by dTDP-glucose 4,6-dehydratase: rfbB (EY643_00345).
(3) dTDP-4-oxo-6-deoxy-D-glucose <=> dTDP-4-dehydro-beta-L-rhamnose (R06514, EC 5.1.3.13). Catalysed by dTDP-4-dehydrorhamnose 3,5-epimerase: rfbC (EY643_00350), EY643_00975.
(4) dTDP-4-dehydro-beta-L-rhamnose <=> dTDP-L-rhamnose. dTDP-L-rhamnose + NADP+ <=> dTDP-4-dehydro-beta-L-rhamnose + NADPH + H+ (R02777, EC 1.1.1.133). Catalysed by dTDP-4-dehydrorhamnose reductase: rfbD (EY643_00340), EY643_15770.

## Cysteine biosynthesis, serine => cysteine (module M00021, complete in this genome)
(1) L-Serine <=> O-Acetyl-L-serine. L-Serine + Acetyl-CoA <=> O-Acetyl-L-serine + CoA (R00586, EC 2.3.1.30). Catalysed by serine O-acetyltransferase: EY643_18540.
(2) O-Acetyl-L-serine + Hydrogen sulfide <=> L-Cysteine. O-Acetyl-L-serine + Hydrogen sulfide <=> L-Cysteine + Acetate (R00897, EC 2.5.1.47). Catalysed by cysteine synthase: EY643_00215, cysK (EY643_04160), cysK (EY643_17255).

## C5 isoprenoid biosynthesis, non-mevalonate pathway (module M00096, partly present)
(1) D-Glyceraldehyde 3-phosphate + Pyruvate <=> 1-Deoxy-D-xylulose 5-phosphate. Pyruvate + D-Glyceraldehyde 3-phosphate <=> 1-Deoxy-D-xylulose 5-phosphate + CO2 (R05636, EC 2.2.1.7). Catalysed by 1-deoxy-D-xylulose-5-phosphate synthase: EY643_02935.
(2) 1-Deoxy-D-xylulose 5-phosphate <=> 2-C-Methyl-D-erythritol 4-phosphate. 2-C-Methyl-D-erythritol 4-phosphate + NADP+ <=> 1-Deoxy-D-xylulose 5-phosphate + NADPH + H+ (R05688, EC 1.1.1.267). Catalysed by 1-deoxy-D-xylulose-5-phosphate reductoisomerase: EY643_14045.
(3) 2-C-Methyl-D-erythritol 4-phosphate <=> 4-(Cytidine 5'-diphospho)-2-C-methyl-D-erythritol. 2-C-Methyl-D-erythritol 4-phosphate + CTP <=> 4-(Cytidine 5'-diphospho)-2-C-methyl-D-erythritol + Diphosphate (R05633, EC 2.7.7.60). Catalysed by 2-C-methyl-D-erythritol 4-phosphate cytidylyltransferase: EY643_07595.
(4) 4-(Cytidine 5'-diphospho)-2-C-methyl-D-erythritol <=> 2-Phospho-4-(cytidine 5'-diphospho)-2-C-methyl-D-erythritol. 4-(Cytidine 5'-diphospho)-2-C-methyl-D-erythritol + ATP <=> 2-Phospho-4-(cytidine 5'-diphospho)-2-C-methyl-D-erythritol + ADP (R05634, EC 2.7.1.148). Catalysed by 4-diphosphocytidyl-2-C-methyl-D-erythritol kinase: EY643_03625.
(5) 2-Phospho-4-(cytidine 5'-diphospho)-2-C-methyl-D-erythritol <=> 2-C-Methyl-D-erythritol 2,4-cyclodiphosphate. 2-Phospho-4-(cytidine 5'-diphospho)-2-C-methyl-D-erythritol <=> 2-C-Methyl-D-erythritol 2,4-cyclodiphosphate + CMP (R05637, EC 4.6.1.12). Catalysed by 2-C-methyl-D-erythritol 2,4-cyclodiphosphate synthase: EY643_07600.
(6) 2-C-Methyl-D-erythritol 2,4-cyclodiphosphate <=> 1-Hydroxy-2-methyl-2-butenyl 4-diphosphate. 2-C-Methyl-D-erythritol 2,4-cyclodiphosphate + 2 Reduced ferredoxin <=> 1-Hydroxy-2-methyl-2-butenyl 4-diphosphate + H2O + 2 Oxidized ferredoxin (R08689, EC 1.17.7.1). Catalysed by (E)-4-hydroxy-3-methylbut-2-enyl-diphosphate synthase: EY643_05180. Alternatively: 1-Hydroxy-2-methyl-2-butenyl 4-diphosphate + H2O + Oxidized flavodoxin <=> 2-C-Methyl-D-erythritol 2,4-cyclodiphosphate + Reduced flavodoxin (R10859, EC 1.17.7.3). Catalysed by (E)-4-hydroxy-3-methylbut-2-enyl-diphosphate synthase: EY643_05180.
(7) 1-Hydroxy-2-methyl-2-butenyl 4-diphosphate <=> Isopentenyl diphosphate. 1-Hydroxy-2-methyl-2-butenyl 4-diphosphate + 2 Reduced ferredoxin + 2 H+ <=> Isopentenyl diphosphate + 2 Oxidized ferredoxin + H2O (R05884, EC 1.17.7.4). Catalysed by 4-hydroxy-3-methylbut-2-en-1-yl diphosphate reductase: EY643_03770.
